One subsystem of SRR9274619.asm1 (Gibbons-Lab/2021_microbiome_course_data), a genome-scale metabolic model of an organism or community that the file does not name: 5 reactions and 2 genes.
The model file names no subsystems; reactions are grouped by the subsystem or pathway that their identifiers have in BiGG, VMH, KEGG or MetaCyc, so a group may be only a fragment of its pathway.

1. Benzyl alcohol dehydrogenase, EC 1.1.1.1, 1.1.1.21, 1.1.1.90
   Benzyl alcohol + NAD+ ⇌ Benzaldehyde + H+ + NADH  (cytosol)
   Genes: k141_19_70

2. Benzaldehyde dehydrogenase, EC 1.2.1.28, 1.2.1.29
   Benzaldehyde + H2O + NAD+ ⇌ Benzoate + 2 H+ + NADH  (cytosol)

3. Succinyl:benzoate CoA transferase
   Benzoate + 4 H+ + Succinyl-CoA ⇌ Benzoyl-CoA + Succinate  (cytosol)

4. Benzoylsuccinyl-CoA thiolase
   CoA + 4 H+ + O-Succinylbenzoyl-CoA ⇌ Benzoyl-CoA + Succinyl-CoA  (cytosol)

5. 2-[hydroxy(phenyl)methyl]-succinyl-CoA dehydrogenase
   (Hydroxymethylphenyl)succinyl-CoA + NAD+ ⇌ H+ + NADH + O-Succinylbenzoyl-CoA  (cytosol)
   Genes: k141_26_34

Genes: k141_19_70, k141_26_34

Subsystem: Aromatic Compound degradation